Pathway: Naphthalene degradation - Yersinia pestis PBM19
KEGG pathway ypw00626
Organism: Yersinia pestis PBM19 (Prokaryotes > Bacteria > Enterobacteria > Yersinia)
Derived from the reference map by orthology, which does not show that the pathway is active here.
Class: Metabolism > Xenobiotics biodegradation and metabolism

Reactions:
  1-Hydroxymethylnaphthalene => 1-Naphthaldehyde. 1-Hydroxymethylnaphthalene + NAD+ <=> 1-Naphthaldehyde + NADH + H+ (R06917, EC 1.1.1.1). Catalysed by S-(hydroxymethyl)glutathione dehydrogenase / alcohol dehydrogenase: CH59_336; acetaldehyde dehydrogenase / alcohol dehydrogenase: adhE (CH59_3940).
  (2-Naphthyl)methanol => 2-Naphthaldehyde. (2-Naphthyl)methanol + NAD+ <=> 2-Naphthaldehyde + NADH + H+ (R06927, EC 1.1.1.1). Catalysed by S-(hydroxymethyl)glutathione dehydrogenase / alcohol dehydrogenase: CH59_336; acetaldehyde dehydrogenase / alcohol dehydrogenase: adhE.
